AGORA 1.03 Paenibacillus daejeonensis DSM 15491: Glutathione metabolism
Organism: Paenibacillus daejeonensis DSM 15491
6 reactions and 12 genes.

1. Alanyl Aminopeptidase (Cys-Gly), EC 3.4.11.1, 3.4.11.2, 3.4.11.23
   L-cysteinylglycine + H2O -> L-cysteine + Glycine  (cytosol)
   Genes: (g.29647.CDS.5098 or g.29647.CDS.1875 or g.29647.CDS.2057 or g.29647.CDS.1398) or g.29647.CDS.3876 or (g.29647.CDS.1780 or g.29647.CDS.4057)

2. 5-Oxoproline Amidohydrolase (ATP-Hydrolysing) (Ir)
   5-oxoprolinate + ATP + 2 H2O -> ADP + L-glutamate(1-) + H+ + phosphate  (cytosol)
   Genes: g.29647.CDS.3171

3. (5-Glutamyl)-peptide:amino-acid 5-glutamyltransferase
   L-3-Cyanoalanine + L-glutamate(1-) + H+ <-> gamma-Glutamyl-beta-cyanoalanine + H2O  (cytosol)
   Genes: g.29647.CDS.3767 or g.29647.CDS.2538 or g.29647.CDS.3002

4. (5-Glutamyl)-peptide:amino-acid 5-glutamyltransferase
   L-3-Cyanoalanine + L-glutamate(1-) + 2 H+ -> gamma-Glutamyl-3-aminopropiononitrile + CO2 + H2O  (cytosol)
   Genes: g.29647.CDS.2538 or g.29647.CDS.3002 or g.29647.CDS.3767

5. Gamma-glutamyltransferase
   L-cysteinylglycine + L-glutamate(1-) -> Reduced glutathione + H2O  (cytosol)
   Genes: g.29647.CDS.3002 or g.29647.CDS.2538 or g.29647.CDS.3767

6. Glutathione Peroxidase
   2 Reduced glutathione + Hydrogen peroxide -> Oxidized glutathione + 2 H2O  (cytosol)
   Genes: g.29647.CDS.4947 or g.29647.CDS.4947